Model Exported from COBRA Toolbox (emilpaulitz/PCM): MetaCyc:D-galactose detoxification
Organism: Arabidopsis thaliana
6 reactions and 1 gene.

reaction | equation | compartment | EC | gene rule | PMID
R00502: UTP:alpha-D-galactose-1-phosphate uridylyltransferase | Uridine triphosphate + alpha-D-Galactose 1-phosphate + 0.306794 prot_standard => Diphosphate, Pyrophosphate + UDP-alpha-D-galactose + H+, proton | chloroplast | 2.7.7.10, 2.7.7.64 | - | -
R00502_REV: UTP:alpha-D-galactose-1-phosphate uridylyltransferase (reversible) | Diphosphate, Pyrophosphate + UDP-alpha-D-galactose + H+, proton + 0.306794 prot_standard => Uridine triphosphate + alpha-D-Galactose 1-phosphate | chloroplast | 2.7.7.10, 2.7.7.64 | - | -
R01092_REV: ATP:alpha-D-galactose 1-phosphotransferase (reversible) | Adenosine 5-diphosphate + alpha-D-Galactose 1-phosphate + 0.306794 prot_standard => Adenosine 5-triphosphate + H+, proton + alpha-D-Galactose | chloroplast | 2.7.1.6 | - | -
R01092: ATP:alpha-D-galactose 1-phosphotransferase | Adenosine 5-triphosphate + H+, proton + alpha-D-Galactose + 0.306794 prot_standard => Adenosine 5-diphosphate + alpha-D-Galactose 1-phosphate | chloroplast | 2.7.1.6 | - | -
UGE_h_REV: UDPG epimerase (reversible) | UDP-alpha-D-galactose + 0.213359 prot_Q8VZB1 => UDP-Glucose | chloroplast | 5.1.3.2 | EMB2799 | -
UGE_h: UDPG epimerase | UDP-Glucose + 0.213359 prot_Q8VZB1 => UDP-alpha-D-galactose | chloroplast | 5.1.3.2 | EMB2799 | -